A KEGG organism pathway
Organism: Deinococcus psychrotolerans (Prokaryotes > Bacteria > Deinococcota > Deinococcus)
Genes are placed on KEGG's reference pathway by orthology. The organism may not use every step.

Reaction sequence 1
Step 1: Oxaloacetate + Acetyl-CoA => Citrate. Citrate + CoA <=> Acetyl-CoA + H2O + Oxaloacetate (R00351, EC 2.3.3.5). Catalysed by 2-methylcitrate synthase: EHF33_08570.
Step 2: Citrate => Isocitrate. Citrate <=> cis-Aconitate + H2O (R01325, EC 4.2.1.3). Catalysed by aconitate hydratase A / 2-methylisocitrate dehydratase: acnA (EHF33_07325). Then: Isocitrate <=> cis-Aconitate + H2O (R01900, EC 4.2.1.3). Catalysed by aconitate hydratase A / 2-methylisocitrate dehydratase: acnA. Alternatively: Citrate <=> Isocitrate (R01324, EC 4.2.1.3). Catalysed by aconitate hydratase A / 2-methylisocitrate dehydratase: acnA.
Step 3: Isocitrate => 2-Oxoglutarate. Isocitrate + NADP+ <=> Oxalosuccinate + NADPH + H+ (R01899, EC 1.1.1.42). Catalysed by isocitrate dehydrogenase: EHF33_00275, EHF33_16620. Then: Oxalosuccinate <=> 2-Oxoglutarate + CO2 (R00268, EC 1.1.1.42). Catalysed by isocitrate dehydrogenase: EHF33_00275, EHF33_16620. Alternatively: Isocitrate + NADP+ <=> 2-Oxoglutarate + CO2 + NADPH + H+ (R00267, EC 1.1.1.42). Catalysed by isocitrate dehydrogenase: EHF33_00275, EHF33_16620.

Reaction sequence 2
Step 1: L-2-Aminoadipate => LysW-gamma-L-alpha-aminoadipate. L-2-Aminoadipate + alpha-Aminoadipate carrier protein LysW + ATP <=> LysW-gamma-L-alpha-aminoadipate + ADP + Orthophosphate (R09775, EC 6.3.2.43). Catalysed by [lysine-biosynthesis-protein LysW]---L-2-aminoadipate ligase: lysX (EHF33_03465).
Step 2: LysW-gamma-L-alpha-aminoadipate => LysW-gamma-L-alpha-aminoadipyl 6-phosphate. LysW-gamma-L-alpha-aminoadipate + ATP <=> LysW-gamma-L-alpha-aminoadipyl 6-phosphate + ADP (R09776, EC 2.7.2.17). Catalysed by [amino group carrier protein]-L-2-aminoadipate/L-glutamate 6-kinase: EHF33_00305.
Step 3: LysW-gamma-L-alpha-aminoadipyl 6-phosphate => LysW-gamma-L-alpha-aminoadipate 6-semialdehyde. LysW-gamma-L-alpha-aminoadipyl 6-phosphate + NADPH + H+ <=> LysW-gamma-L-alpha-aminoadipate 6-semialdehyde + NADP+ + Orthophosphate (R09777, EC 1.2.1.103). Catalysed by [amino group carrier protein]-6-phospho-L-2-aminoadipate/5-phospho-L-glutamate reductase: EHF33_04575.
Step 4: LysW-gamma-L-alpha-aminoadipate 6-semialdehyde => LysW-gamma-L-lysine. LysW-gamma-L-alpha-aminoadipate 6-semialdehyde + L-Glutamate <=> LysW-gamma-L-lysine + 2-Oxoglutarate (R09778, EC 2.6.1.118). Catalysed by [amino-group carrier protein]-gamma-(L-lysyl/L-ornithyl)-L-glutamate aminotransferase: EHF33_04200.
Step 5: LysW-gamma-L-lysine => L-Lysine. LysW-gamma-L-lysine + H2O <=> L-Lysine + alpha-Aminoadipate carrier protein LysW (R09779, EC 3.5.1.130). Catalysed by [amino group carrier protein]-lysine/ornithine hydrolase: EHF33_12145.

Reaction sequence 3
Step 1: 2-Oxoglutarate + Acetyl-CoA => (R)-2-Hydroxybutane-1,2,4-tricarboxylate. Acetyl-CoA + H2O + 2-Oxoglutarate <=> (R)-2-Hydroxybutane-1,2,4-tricarboxylate + CoA (R00271, EC 2.3.3.14). Catalysed by homocitrate synthase: lysS (EHF33_05040).
Step 2: (R)-2-Hydroxybutane-1,2,4-tricarboxylate => (Z)-But-1-ene-1,2,4-tricarboxylate. (R)-2-Hydroxybutane-1,2,4-tricarboxylate <=> (Z)-But-1-ene-1,2,4-tricarboxylate + H2O (R03444, EC 4.2.1.114). Catalysed by methanogen homoaconitase large subunit: EHF33_05185; methanogen homoaconitase small subunit: EHF33_03450.
Step 3: (Z)-But-1-ene-1,2,4-tricarboxylate => Homoisocitrate. Homoisocitrate <=> (Z)-But-1-ene-1,2,4-tricarboxylate + H2O (R04371, EC 4.2.1.114). Catalysed by methanogen homoaconitase large subunit: EHF33_05185; methanogen homoaconitase small subunit: EHF33_03450.
* Alternative to steps 2-3: (R)-2-Hydroxybutane-1,2,4-tricarboxylate <=> Homoisocitrate (R09720, EC 4.2.1.114). Catalysed by methanogen homoaconitase large subunit: EHF33_05185; methanogen homoaconitase small subunit: EHF33_03450.
Step 4: Homoisocitrate => 2-Oxoadipate. Homoisocitrate + NAD+ <=> 2-Oxoadipate + CO2 + NADH + H+ (R01934, EC 1.1.1.87). Catalysed by homoisocitrate dehydrogenase: EHF33_11670.

Reaction sequence 4
Step 1: 3-Methyl-2-oxobutanoic acid + Acetyl-CoA => alpha-Isopropylmalate. alpha-Isopropylmalate + CoA <=> Acetyl-CoA + 3-Methyl-2-oxobutanoic acid + H2O (R01213, EC 2.3.3.13). Catalysed by 2-isopropylmalate synthase: EHF33_00335.
Step 2: alpha-Isopropylmalate => (2R,3S)-3-Isopropylmalate. alpha-Isopropylmalate <=> 2-Isopropylmaleate + H2O (R03968, EC 4.2.1.33). Catalysed by 3-isopropylmalate/(R)-2-methylmalate dehydratase large subunit: EHF33_00905; 3-isopropylmalate/(R)-2-methylmalate dehydratase small subunit: EHF33_00915. Then: (2R,3S)-3-Isopropylmalate <=> 2-Isopropylmaleate + H2O (R04001, EC 4.2.1.33). Catalysed by 3-isopropylmalate/(R)-2-methylmalate dehydratase large subunit: EHF33_00905; 3-isopropylmalate/(R)-2-methylmalate dehydratase small subunit: EHF33_00915.
Step 3: (2R,3S)-3-Isopropylmalate => 4-Methyl-2-oxopentanoate. (2R,3S)-3-Isopropylmalate + NAD+ <=> (2S)-2-Isopropyl-3-oxosuccinate + NADH + H+ (R04426, EC 1.1.1.85). Catalysed by 3-isopropylmalate dehydrogenase: leuB (EHF33_00920). Then: 4-Methyl-2-oxopentanoate + CO2 <=> (2S)-2-Isopropyl-3-oxosuccinate (R01652). Non-enzymatic.

Reaction sequence 5 (genes listed for only part of it)
Step 1: Pyruvate => (S)-2-Acetolactate. (S)-2-Acetolactate + CO2 <=> 2 Pyruvate (R00226, EC 2.2.1.6). Catalysed by acetolactate synthase I/II/III large subunit: ilvB (EHF33_02065).
Step 2: (S)-2-Acetolactate <=> 3-Hydroxy-3-methyl-2-oxobutanoic acid (R05071, EC 1.1.1.86). Catalysed by ketol-acid reductoisomerase: ilvC (EHF33_02075).
Step 3: 3-Hydroxy-3-methyl-2-oxobutanoic acid => (R)-2,3-Dihydroxy-3-methylbutanoate. (R)-2,3-Dihydroxy-3-methylbutanoate + NADP+ <=> 3-Hydroxy-3-methyl-2-oxobutanoic acid + NADPH + H+ (R04440, EC 1.1.1.86). Catalysed by ketol-acid reductoisomerase: ilvC.
* Alternative to steps 2-3: (S)-2-Acetolactate => (R)-2,3-Dihydroxy-3-methylbutanoate. (R)-2,3-Dihydroxy-3-methylbutanoate + NADP+ <=> (S)-2-Acetolactate + NADPH + H+ (R04439, EC 1.1.1.86). Catalysed by ketol-acid reductoisomerase: ilvC.
Step 4: (R)-2,3-Dihydroxy-3-methylbutanoate => 3-Methyl-2-oxobutanoic acid. (R)-2,3-Dihydroxy-3-methylbutanoate <=> 3-Methyl-2-oxobutanoic acid + H2O (R04441, EC 4.2.1.9). Catalysed by dihydroxy-acid dehydratase: ilvD (EHF33_04410).
Step 5: 3-Methyl-2-oxobutanoic acid <=> L-Valine. Reaction R01214. No gene is listed for this step.
Step 6: New starting compound: 2-Oxobutanoate => (S)-2-Aceto-2-hydroxybutanoate. Pyruvate + 2-Oxobutanoate <=> (S)-2-Aceto-2-hydroxybutanoate + CO2 (R08648, EC 2.2.1.6). Catalysed by acetolactate synthase I/II/III large subunit: ilvB.
Step 7: (S)-2-Aceto-2-hydroxybutanoate <=> (R)-3-Hydroxy-3-methyl-2-oxopentanoate (R05069, EC 1.1.1.86). Catalysed by ketol-acid reductoisomerase: ilvC.
Step 8: (R)-3-Hydroxy-3-methyl-2-oxopentanoate => (R)-2,3-Dihydroxy-3-methylpentanoate. (R)-2,3-Dihydroxy-3-methylpentanoate + NADP+ <=> (R)-3-Hydroxy-3-methyl-2-oxopentanoate + NADPH + H+ (R05068, EC 1.1.1.86). Catalysed by ketol-acid reductoisomerase: ilvC.
Step 9: (R)-2,3-Dihydroxy-3-methylpentanoate => (S)-3-Methyl-2-oxopentanoic acid. (R)-2,3-Dihydroxy-3-methylpentanoate <=> (S)-3-Methyl-2-oxopentanoic acid + H2O (R05070, EC 4.2.1.9). Catalysed by dihydroxy-acid dehydratase: ilvD.
Step 10: (S)-3-Methyl-2-oxopentanoic acid <=> L-Isoleucine. Reaction R02199. No gene is listed for this step.

Reaction sequence 6 (genes listed for only part of it)
Step 1: L-Glutamate => N-Acetyl-L-glutamate. Acetyl-CoA + L-Glutamate <=> CoA + N-Acetyl-L-glutamate (R00259, EC 2.3.1.1). Catalysed by amino-acid N-acetyltransferase: EHF33_01195; glutamate N-acetyltransferase / amino-acid N-acetyltransferase: argJ (EHF33_09670).
Step 2: N-Acetyl-L-glutamate => N-Acetyl-L-glutamate 5-phosphate. ATP + N-Acetyl-L-glutamate <=> ADP + N-Acetyl-L-glutamate 5-phosphate (R02649, EC 2.7.2.8). Catalysed by acetylglutamate kinase: argB (EHF33_09325).
Step 3: N-Acetyl-L-glutamate 5-phosphate => N-Acetyl-L-glutamate 5-semialdehyde. N-Acetyl-L-glutamate 5-semialdehyde + Orthophosphate + NADP+ <=> N-Acetyl-L-glutamate 5-phosphate + NADPH + H+ (R03443, EC 1.2.1.38). Catalysed by N-acetyl-gamma-glutamyl-phosphate reductase: argC (EHF33_06135).
Step 4: N-Acetyl-L-glutamate 5-semialdehyde => N-Acetylornithine. Reaction R02283. No gene is listed for this step.
Step 5: N-Acetylornithine => L-Ornithine. N-Acetylornithine + L-Glutamate <=> L-Ornithine + N-Acetyl-L-glutamate (R02282, EC 2.3.1.35). Catalysed by glutamate N-acetyltransferase / amino-acid N-acetyltransferase: argJ.

Reaction sequence 7 (genes listed for only part of it)
Step 1: L-Glutamate => LysW-L-glutamate. Reaction R10929. No gene is listed for this step.
Step 2: LysW-L-glutamate => LysW-L-glutamyl 5-phosphate. LysW-L-glutamate + ATP <=> LysW-L-glutamyl 5-phosphate + ADP (R10930, EC 2.7.2.19). Catalysed by [amino group carrier protein]-L-2-aminoadipate/L-glutamate 6-kinase: EHF33_00305.
Step 3: LysW-L-glutamyl 5-phosphate => LysW-L-glutamate 5-semialdehyde. LysW-L-glutamyl 5-phosphate + NADPH + H+ <=> LysW-L-glutamate 5-semialdehyde + NADP+ + Orthophosphate (R10931, EC 1.2.1.106). Catalysed by [amino group carrier protein]-6-phospho-L-2-aminoadipate/5-phospho-L-glutamate reductase: EHF33_04575.
Step 4: LysW-L-glutamate 5-semialdehyde => LysW-L-ornithine. LysW-L-glutamate 5-semialdehyde + L-Glutamate <=> LysW-L-ornithine + 2-Oxoglutarate (R10932, EC 2.6.1.-). Catalysed by [amino-group carrier protein]-gamma-(L-lysyl/L-ornithyl)-L-glutamate aminotransferase: EHF33_04200.
Step 5: LysW-L-ornithine => L-Ornithine. LysW-L-ornithine + H2O <=> L-Ornithine + alpha-Aminoadipate carrier protein LysW (R10933, EC 3.5.1.132). Catalysed by [amino group carrier protein]-lysine/ornithine hydrolase: EHF33_12145.

Reaction sequence 8 (genes listed for only part of it)
Step 1: Pyruvate => (R)-2-Methylmalate. Reaction R07399. No gene is listed for this step.
Step 2: (R)-2-Methylmalate => 2-Methylmaleate. (R)-2-Methylmalate <=> 2-Methylmaleate + H2O (R03896, EC 4.2.1.35). Catalysed by 3-isopropylmalate/(R)-2-methylmalate dehydratase large subunit: EHF33_00905; 3-isopropylmalate/(R)-2-methylmalate dehydratase small subunit: EHF33_00915.
Step 3: 2-Methylmaleate => D-erythro-3-Methylmalate. 2-Methylmaleate + H2O <=> D-erythro-3-Methylmalate (R03898, EC 4.2.1.35). Catalysed by 3-isopropylmalate/(R)-2-methylmalate dehydratase large subunit: EHF33_00905; 3-isopropylmalate/(R)-2-methylmalate dehydratase small subunit: EHF33_00915.
Step 4: D-erythro-3-Methylmalate => 2-Oxobutanoate. 2-Oxobutanoate + CO2 + NADH + H+ <=> D-erythro-3-Methylmalate + NAD+ (R00994, EC 1.1.1.85). Catalysed by 3-isopropylmalate dehydrogenase: leuB.

Further reactions
* (R)-(Homo)2-citrate => cis-(Homo)2-aconitate. (R)-(Homo)2-citrate <=> cis-(Homo)2-aconitate + H2O (R10392, EC 4.2.1.114). Catalysed by methanogen homoaconitase large subunit: EHF33_05185; methanogen homoaconitase small subunit: EHF33_03450.
* cis-(Homo)2-aconitate => (-)-threo-Iso(homo)2-citrate. cis-(Homo)2-aconitate + H2O <=> (-)-threo-Iso(homo)2-citrate (R10393, EC 4.2.1.114). Catalysed by methanogen homoaconitase large subunit: EHF33_05185; methanogen homoaconitase small subunit: EHF33_03450.
* (R)-(Homo)2-citrate <=> (-)-threo-Iso(homo)2-citrate (R10391, EC 4.2.1.114). Catalysed by methanogen homoaconitase large subunit: EHF33_05185; methanogen homoaconitase small subunit: EHF33_03450.
* (R)-(Homo)3-citrate => cis-(Homo)3-aconitate. (R)-(Homo)3-citrate <=> cis-(Homo)3-aconitate + H2O (R10395, EC 4.2.1.114). Catalysed by methanogen homoaconitase large subunit: EHF33_05185; methanogen homoaconitase small subunit: EHF33_03450.
* cis-(Homo)3-aconitate => (-)-threo-Iso(homo)3-citrate. cis-(Homo)3-aconitate + H2O <=> (-)-threo-Iso(homo)3-citrate (R10396, EC 4.2.1.114). Catalysed by methanogen homoaconitase large subunit: EHF33_05185; methanogen homoaconitase small subunit: EHF33_03450.
* (R)-(Homo)3-citrate <=> (-)-threo-Iso(homo)3-citrate (R10394, EC 4.2.1.114). Catalysed by methanogen homoaconitase large subunit: EHF33_05185; methanogen homoaconitase small subunit: EHF33_03450.
* L-Aspartate => 4-Phospho-L-aspartate. ATP + L-Aspartate <=> ADP + 4-Phospho-L-aspartate (R00480, EC 2.7.2.4). Catalysed by aspartate kinase: EHF33_02690.
* 4-Phospho-L-aspartate => L-Aspartate 4-semialdehyde. L-Aspartate 4-semialdehyde + Orthophosphate + NADP+ <=> 4-Phospho-L-aspartate + NADPH + H+ (R02291, EC 1.2.1.11). Catalysed by aspartate-semialdehyde dehydrogenase: EHF33_01010.
* Links 2-Oxoglutarate + L-Phenylalanine and L-Glutamate + Phenylpyruvate. L-Phenylalanine + 2-Oxoglutarate <=> Phenylpyruvate + L-Glutamate (R00694, EC 2.6.1.1). Catalysed by aspartate aminotransferase: EHF33_04780.
* Links 2-Oxoglutarate + L-Tyrosine and L-Glutamate + 3-(4-Hydroxyphenyl)pyruvate. L-Tyrosine + 2-Oxoglutarate <=> 3-(4-Hydroxyphenyl)pyruvate + L-Glutamate (R00734, EC 2.6.1.1). Catalysed by aspartate aminotransferase: EHF33_04780.
* 2-Oxoglutarate => Succinyl-CoA. 2-Oxoglutarate + CoA + NAD+ <=> Succinyl-CoA + CO2 + NADH + H+ (R08549, EC 1.2.1.105). Catalysed by 2-oxoglutarate dehydrogenase E1 component: EHF33_08390; dihydrolipoyl dehydrogenase: lpdA (EHF33_04195), lpdA (EHF33_13090); 2-oxoglutarate dehydrogenase E2 component (dihydrolipoamide succinyltransferase): odhB (EHF33_08385).
* Homoisocitrate => Oxaloglutarate. Homoisocitrate + NAD+ <=> Oxaloglutarate + NADH + H+ (R04862, EC 1.1.1.87). Catalysed by homoisocitrate dehydrogenase: EHF33_11670.
* Oxaloglutarate => 2-Oxoadipate. Oxaloglutarate <=> 2-Oxoadipate + CO2 (R01936, EC 1.1.1.87). Catalysed by homoisocitrate dehydrogenase: EHF33_11670.
* 2-Oxoadipate => Glutaryl-CoA. 2-Oxoadipate + CoA + NAD+ <=> Glutaryl-CoA + CO2 + NADH + H+ (R01933, EC 1.2.1.-). Catalysed by dihydrolipoyl dehydrogenase: lpdA; 2-oxoglutarate dehydrogenase E2 component (dihydrolipoamide succinyltransferase): odhB.
* 2-Oxoadipate <=> L-2-Aminoadipate. L-2-Aminoadipate + 2-Oxoglutarate <=> 2-Oxoadipate + L-Glutamate (R01939, EC 2.6.1.39). Catalysed by 2-aminoadipate transaminase: EHF33_04860.
* Pyruvate => Acetyl-CoA. Pyruvate + CoA + NAD+ <=> Acetyl-CoA + CO2 + NADH + H+ (R00209, EC 1.2.1.104). Catalysed by pyruvate dehydrogenase E1 component subunit alpha: pdhA (EHF33_17380); pyruvate dehydrogenase E1 component subunit beta: EHF33_17375; pyruvate dehydrogenase E1 component: aceE (EHF33_02015); dihydrolipoyl dehydrogenase: lpdA; pyruvate dehydrogenase E2 component (dihydrolipoyllysine-residue acetyltransferase): aceF (EHF33_02010).
* 3-Methyl-2-oxobutanoic acid => 2-Methylpropanoyl-CoA. 3-Methyl-2-oxobutanoic acid + CoA + NAD+ <=> 2-Methylpropanoyl-CoA + CO2 + NADH + H+ (R01210, EC 1.2.1.25). Catalysed by dihydrolipoyl dehydrogenase: lpdA; 2-oxoisovalerate dehydrogenase E2 component (dihydrolipoyl transacylase): EHF33_17365.
* (S)-3-Methyl-2-oxopentanoic acid => (S)-2-Methylbutanoyl-CoA. (S)-3-Methyl-2-oxopentanoic acid + CoA + NAD+ <=> (S)-2-Methylbutanoyl-CoA + CO2 + NADH + H+ (R03171, EC 1.2.1.25). Catalysed by dihydrolipoyl dehydrogenase: lpdA; 2-oxoisovalerate dehydrogenase E2 component (dihydrolipoyl transacylase): EHF33_17365.
* Oxaloacetate <=> L-Aspartate. L-Aspartate + 2-Oxoglutarate <=> Oxaloacetate + L-Glutamate (R00355, EC 2.6.1.1). Catalysed by aspartate aminotransferase: EHF33_04780.
* alpha-Isopropylmalate => (2R,3S)-3-Isopropylmalate. (2R,3S)-3-Isopropylmalate <=> alpha-Isopropylmalate (R10170, EC 4.2.1.33). Catalysed by 3-isopropylmalate/(R)-2-methylmalate dehydratase large subunit: EHF33_00905; 3-isopropylmalate/(R)-2-methylmalate dehydratase small subunit: EHF33_00915.
* (2R,3S)-3-Isopropylmalate => 4-Methyl-2-oxopentanoate. (2R,3S)-3-Isopropylmalate + NAD+ <=> 4-Methyl-2-oxopentanoate + CO2 + NADH + H+ (R10052, EC 1.1.1.85). Catalysed by 3-isopropylmalate dehydrogenase: leuB.
* 4-Methyl-2-oxopentanoate => 3-Methylbutanoyl-CoA. 4-Methyl-2-oxopentanoate + CoA + NAD+ <=> 3-Methylbutanoyl-CoA + CO2 + NADH + H+ (R01651, EC 1.2.1.25). Catalysed by dihydrolipoyl dehydrogenase: lpdA; 2-oxoisovalerate dehydrogenase E2 component (dihydrolipoyl transacylase): EHF33_17365.
* L-Alanine <=> Pyruvate. L-Alanine + Glyoxylate <=> Pyruvate + Glycine (R00369, EC 2.6.1.44, 2.6.1.-). Catalysed by alanine-glyoxylate transaminase / serine-glyoxylate transaminase / serine-pyruvate transaminase: EHF33_02805; 2-aminoadipate transaminase: EHF33_04860.
* 2-(2'-Methylthio)ethylmalic acid <=> 3-(2'-Methylthio)ethylmalic acid (R08620, EC 4.2.1.170). Catalysed by 3-isopropylmalate/(R)-2-methylmalate dehydratase large subunit: EHF33_00905.
* 2-(3'-Methylthio)propylmalic acid <=> 3-(3'-Methylthio)propylmalic acid (R08624, EC 4.2.1.170). Catalysed by 3-isopropylmalate/(R)-2-methylmalate dehydratase large subunit: EHF33_00905.
* 2-(4'-Methylthio)butylmalic acid <=> 3-(4'-Methylthio)butylmalic acid (R08628, EC 4.2.1.170). Catalysed by 3-isopropylmalate/(R)-2-methylmalate dehydratase large subunit: EHF33_00905.
* 2-(5'-Methylthio)pentylmalic acid <=> 3-(5'-Methylthio)pentylmalic acid (R08634, EC 4.2.1.170). Catalysed by 3-isopropylmalate/(R)-2-methylmalate dehydratase large subunit: EHF33_00905.
* 2-(6'-Methylthio)hexylmalic acid <=> 3-(6'-Methylthio)hexylmalic acid (R08641, EC 4.2.1.170). Catalysed by 3-isopropylmalate/(R)-2-methylmalate dehydratase large subunit: EHF33_00905.
* 2-(7'-Methylthio)heptylmalic acid <=> 3-(7'-Methylthio)heptylmalic acid (R08645, EC 4.2.1.170). Catalysed by 3-isopropylmalate/(R)-2-methylmalate dehydratase large subunit: EHF33_00905.

The pathway described above: 2-Oxocarboxylic acid metabolism - Deinococcus psychrotolerans
KEGG pathway dph01210
Class: Pathway map

Modules complete in this genome
* Lysine biosynthesis, mediated by LysW, 2-aminoadipate => lysine (M00031)
* Citrate cycle, first carbon oxidation, oxaloacetate => 2-oxoglutarate (M00010)
* Citrate cycle, second carbon oxidation, 2-oxoglutarate => oxaloacetate (M00011)
* Lysine biosynthesis, 2-oxoglutarate => 2-oxoadipate (M00433)
* Leucine biosynthesis, 2-oxoisovalerate => 2-oxoisocaproate (M00432)
* Pyruvate oxidation, pyruvate => acetyl-CoA (M00307)
